A KEGG organism pathway
Organism: Chlamydia trachomatis E/11023 (Prokaryotes > Bacteria > Chlamydiota > Chlamydia)
The steps and any description are KEGG's general ones. This genome's genes are matched to them by orthology.

Genes
E11023_03790: type III secretion system protein [K02409]
E11023_03785: hypothetical protein [K02411]
E11023_03780: type III secretion system ATPase [K02412; EC 7.4.2.8]
E11023_03545: type III secretion system protein [K02417]
E11023_00315: type III secretion system protein [K02400]
E11023_03230: RNA polymerase sigma factor [K03086]
E11023_03200: RNA polymerase factor sigma-54 [K03092]
E11023_00320: RNA polymerase sigma factor sigma-28 [K02405]

The pathway described above: Flagellar assembly - Chlamydia trachomatis E/11023
KEGG pathway ctg02040
Class: Cellular Processes > Cell motility
